One subsystem of phaeogem Phytophthora infestans, a genome-scale metabolic model of Phytophthora infestans: 5 reactions and 3 genes.

- ATP + pyridoxine → H+ + ADP + pyridoxine 5'-phosphate in the cytosol. ATP:pyridoxal 5'-phosphotransferase, encoded by PITG_17330T0.
- dioxygen + pyridoxine 5'-phosphate → hydrogen peroxide + pyridoxal 5'-phosphate in the cytosol. Pyridoxine 5-phosphate:oxygen oxidoreductase (deaminating), encoded by (PITG_10923T0) or (PITG_13980T0).
- ATP + pyridoxamine → H+ + ADP + pyridoxamine 5'-phosphate in the cytosol. ATP:pyridoxal 5'-phosphotransferase, encoded by PITG_17330T0.
- dioxygen + H2O + pyridoxamine 5'-phosphate → pyridoxal 5'-phosphate + ammonium + hydrogen peroxide in the cytosol. Pyridoxamine-5'-phosphate:oxygen oxidoreductase (deaminating), encoded by (PITG_10923T0) or (PITG_13980T0).
- pyridoxal + ATP → pyridoxal 5'-phosphate + H+ + ADP in the cytosol. ATP:pyridoxal 5'-phosphotransferase, encoded by PITG_17330T0.

Genes: PITG_10923T0, PITG_13980T0, PITG_17330T0

Subsystem: pyridoxal 5'-phosphate salvage I